Propanoate Metabolism (SMP0455071)

Organism: Escherichia coli DORA_B_14
Category: Metabolite Pathway / Metabolic
Propagated by homology from SMP0000957

Description
Starting from L-threonine, this compound is deaminated through a threonine deaminase resulting in a hydrogen ion, a water molecule and a (2z)-2-aminobut-2-enoate. The latter compound then isomerizes to a 2-iminobutanoate, This compound then reacts spontaneously with hydrogen ion and a water molecule resulting in a ammonium and a 2-Ketobutyric acid. The latter compound interacts with CoA through a pyruvate formate-lyase / 2-ketobutyrate formate-lyase resulting in a formic acid and a propionyl-CoA. Propionyl-CoA can then be processed either into a 2-methylcitric acid or into a propanoyl phosphate. Propionyl-CoA interacts with oxalacetic acid and a water molecule through a 2-methylcitrate synthase resulting in a hydrogen ion, a CoA and a 2-Methylcitric acid.The latter compound is dehydrated through a 2-methylcitrate dehydratase resulting in a water molecule and cis-2-methylaconitate. The latter compound is then dehydrated by a bifunctional aconitate hydratase 2 and 2-methylisocitrate dehydratase resulting in a water molecule and methylisocitric acid. The latter compound is then processed by 2-methylisocitrate lyase resulting in a release of succinic acid and pyruvic acid. Succinic acid can then interact with a propionyl-CoA through a propionyl-CoA:succinate CoA transferase resulting in a propionic acid and a succinyl CoA. Succinyl-CoA is then isomerized through a methylmalonyl-CoA mutase resulting in a methylmalonyl-CoA. This compound is then decarboxylated through a methylmalonyl-CoA decarboxylase resulting in a release of Carbon dioxide and Propionyl-CoA. Propionyl-CoA interacts with a phosphate through a phosphate acetyltransferase / phosphate propionyltransferase resulting in a CoA and a propanoyl phosphate. Propionyl-CoA can react with a phosphate through a phosphate acetyltransferase / phosphate propionyltransferase resulting in a CoA and a propanoyl phosphate. The latter compound is then dephosphorylated through a ADP driven acetate kinase/propionate kinase protein complex resulting in an ATP and Propionic acid. Propionic acid can be processed by a reaction with CoA through a ATP-driven propionyl-CoA synthetase resulting in a pyrophosphate, an AMP and a propionyl-CoA.

References
PMID 7751300, PMID 8265357, PMID 9278503, PMID 16738553, PMID 8508809, PMID 11782506, PMID 8202364, PMID 11422389, PMID 1355087, PMID 18950999, PMID 10769117